Chlorocyclohexane and chlorobenzene degradation in Oligotropha carboxidovorans (strain OM4)
Subsystem of Path2Models BMID000000142538, a genome-scale metabolic model of Oligotropha carboxidovorans (strain OM4). It holds 7 reactions and 4 genes.
The model assigns no subsystems; reactions are grouped by the KEGG pathway of their KEGG reaction, so a group may be only a fragment of its pathway. Arrows are two-way because the pipeline did not curate directions.

reaction | equation | compartment | EC | gene rule | PMID
MNXR60298_i: 4-carboxymethylenebut-2-en-4-olide lactonohydrolase | H2O + trans-dienelactone <=> H(+) + maleylacetate | intracellular | 3.1.1.45 | OCA4_c10360 or OCA4_c10960 | -
MNXR10798_i: 4-Carboxymethylenebut-2-en-4-olide lactonohydrolase | H2O + 4-carboxylatomethylenebut-2-en-4-olide <=> H(+) + maleylacetate | intracellular | 3.1.1.45 | OCA4_c10360 or OCA4_c10960 | -
MNXR9912_i: Chloroacetic acid halidohydrolase | H(+) + glycolate + Cl(-) <=> chloroacetate + H2O | intracellular | 3.8.1.10, 3.8.1.2, 3.8.1.3, 3.8.1.9 | OCA4_c20070 or OCA4_c28900 | -
MNXR60296_i: 4-carboxymethylenebut-2-en-4-olide lactonohydrolase | H2O + 2,5-dichloro-trans-dienelactone <=> H(+) + 2,5-dichloro-4-oxohex-2-enedioate(2-) | intracellular | 3.1.1.45 | OCA4_c10360 or OCA4_c10960 | -
MNXR16163_i: R05511 | H2O + cis-2-chloro-4-carboxylatomethylenebut-2-en-1,4-olide <=> H(+) + 2-chloromaleylacetate | intracellular | 3.1.1.45 | OCA4_c10360 or OCA4_c10960 | -
MNXR41907_i: Protoanemonin lactonohydrolase | H2O + protoanemonin <=> H(+) + cis-Acetylacrylate | intracellular | 3.1.1.45 | OCA4_c10360 or OCA4_c10960 | -
MNXR61046_i: 2,3,5-trichlorodienelactone lactonohydrolase | H2O + 2,3,5-Trichlorodienelactone <=> H(+) + 2,3,5-trichloromaleylacetic acid | intracellular | 3.1.1.45 | OCA4_c10360 or OCA4_c10960 | -